Pentose phosphate pathway in Piscibacillus halophilus
Subsystem of 571933.10 (emmamglass/ProbioticsAndWomensHealth), a genome-scale metabolic model of Piscibacillus halophilus. It holds 20 reactions and 31 genes.
The model file names no subsystems; reactions are grouped by the subsystem or pathway that their identifiers have in BiGG, VMH, KEGG or MetaCyc, so a group may be only a fragment of its pathway.
Identifiers like mut:GVT53_15805 are KEGG genes, often of other species, which seem to stand in for this genome's matching genes.

- Q + ALPHA-D-GLUCOSE <=> Gluconolactone + QH2 in the cytosol. D-glucose:ubiquinone oxidoreductase (EC 1.1.5.2), encoded by mut:GVT53_15805 or tth:TT_C0202 or rhoz:GXP67_09795.
- NADP + beta-D-Glucose <=> NADPH + H+ + Gluconolactone in the cytosol. beta-D-Glucose:NADP+ 1-oxoreductase (EC 1.1.1.119, 1.1.1.47), encoded by bmd:BMD_3374.
- NAD + beta-D-Glucose <=> NADH + H+ + Gluconolactone in the cytosol. beta-D-Glucose:NAD+ 1-oxoreductase (EC 1.1.1.118, 1.1.1.47), encoded by bmd:BMD_3374.
- Ribose 1-phosphate <=> alpha-D-Ribose 5-phosphate in the cytosol. Phosphoglucomutase (EC 5.4.2.2, 5.4.2.7), encoded by hhd:HBHAL_3357 or salx:SALLE_v1c03860 or vim:GWK91_10400.
- D-Xylulose5-phosphate + alpha-D-Ribose 5-phosphate <=> Sedoheptulose7-phosphate + Glyceraldehyde3-phosphate in the cytosol. Transketolase (EC 2.2.1.1), encoded by pof:GS400_09695 or apv:Apar_0129.
- D-Xylulose5-phosphate + D-Erythrose4-phosphate <=> Glyceraldehyde3-phosphate + 6-O-phosphonato-beta-D-fructofuranose in the cytosol. D-Fructose 6-phosphate:D-glyceraldehyde-3-phosphate glycolaldehyde transferase (EC 2.2.1.1), encoded by pof:GS400_09695 or apv:Apar_0129.
- 2-Keto-3-deoxy-6-phosphogluconate <=> Pyruvate + Glyceraldehyde3-phosphate in the cytosol. 2-Dehydro-3-Deoxy-D-Gluconate-6-Phosphate D-Glyceraldehyde-3-Phosphate-Lyase (EC 4.1.2.-, 4.1.2.14), encoded by hli:HLI_14845.
- deoxyribose-5-phosphate <=> Acetaldehyde + Glyceraldehyde3-phosphate in the cytosol. 2-Deoxy-D-Ribose-5-Phosphate Acetaldehyde-Lyase (D-Glyceraldehyde-3-Phosphate-Forming) (EC 4.1.2.4), encoded by pof:GS400_13725.
- Glyceraldehyde3-phosphate + Sedoheptulose7-phosphate <=> D-fructose-6-phosphate + D-Erythrose4-phosphate in the cytosol. Transaldolase (EC 2.2.1.2), encoded by aqt:FN924_16785.
- deoxyribose-1-phosphate <=> deoxyribose-5-phosphate in the cytosol. 2-Deoxy-D-ribose 1-phosphate 1,5-phosphomutase (EC 5.4.2.7), encoded by hhd:HBHAL_3357.
- ADP + H+ + deoxyribose-5-phosphate <=> Thyminose + ATP in the cytosol. Deoxyribokinase (EC 2.7.1.15), encoded by mbj:KQ51_01759 or bwh:A9C19_01835 or mtai:Mtai_v1c04670.
- GLCN + ATP <=> 6-Phospho-D-gluconate + ADP + H+ in the cytosol. Gluconokinase (EC 2.7.1.12), encoded by pstu:UIB01_10980 or hli:HLI_14810.
- NADP + 6-Phospho-D-gluconate <=> NADPH + CO2 + D-Ribulose5-phosphate in the cytosol. Phosphogluconate Dehydrogenase (Decarboxylating) (EC 1.1.1.351, 1.1.1.44), encoded by snu:SPNA45_01674 or hhd:HBHAL_4511.
- D-Ribulose5-phosphate <=> D-Xylulose5-phosphate in the cytosol. Erythrose-4-Phosphate Epimerase (EC 5.1.3.1), encoded by ocn:CUC15_08945 or cml:BN424_1535.
- ribose-5-phosphate <=> D-Ribulose5-phosphate in the cytosol. 5-phosphoribose isomerase (EC 5.3.1.6), encoded by vim:GWK91_11655 or jeo:JMA_29110 or tte:TTE0146.
- 2-keto-3-deoxygluconate + ATP <=> 2-Dehydro-3-deoxy-D-galactonate 6-phosphate + ADP + H+ in the cytosol. ATP:2-dehydro-3-deoxy-D-gluconate 6-phosphotransferase (EC 2.7.1.45), encoded by panc:E2636_15630 or llp:GH975_03455.
- ATP + Glycerate <=> ADP + H+ + 2-Phospho-D-glycerate in the cytosol. ATP:(R)-glycerate 2-phosphotransferase (EC 2.7.1.-, 2.7.1.165, 2.7.1.31), encoded by caer:CSV91_07250 or vil:CFK37_18885.
- ATP + D-Ribose <=> ADP + H+ + ribose-5-phosphate in the cytosol. Ribokinase (EC 2.7.1.15), encoded by mbj:KQ51_01759 or bwh:A9C19_01835 or mtai:Mtai_v1c04670.
- ATP + ribose-5-phosphate <=> AMP + H+ + PRPP in the cytosol. 5-phosphoribose pyrophosphorylase (EC 2.7.6.1), encoded by hmn:HM131_00815.
- FAD + GLCN <=> 2-Dehydro-D-gluconate + FADH2 in the cytosol. D-Gluconate:(acceptor) 2-oxidoreductase (EC 1.1.99.3), encoded by vne:CFK40_16260 or vil:CFK37_00345.